Pantothenate and CoA biosynthesis in Mycobacterium bovis (strain BCG / Pasteur 1173P2)
Subsystem of Path2Models BMID000000140720, a genome-scale metabolic model of Mycobacterium bovis (strain BCG / Pasteur 1173P2). It holds 20 reactions and 36 genes.
The model assigns no subsystems; reactions are grouped by the KEGG pathway of their KEGG reaction, so a group may be only a fragment of its pathway. Arrows are two-way because the pipeline did not curate directions.

reaction | equation | compartment | EC | gene rule | PMID
MNXR392_i: pyruvate:pyruvate acetaldehydetransferase (decarboxylating) | H(+) + 2 pyruvate <-> CO(2) + 2-acetyllactate | intracellular | 2.2.1.6, 4.1.3.18 | BCG_1855 or BCG_3024c or BCG_3025c or BCG_3535c or BCG_3573c or MetaCyc_GJW7_3066_MONOMER or MetaCyc_GJW7_3067_MONOMER or MetaCyc_GJW7_3578_MONOMER | -
MNXR3145_i: 2,3-Dihydroxy-3-methylbutanoate:NADP+ oxidoreductase (isomerizing) | H(+) + 2-acetyllactate + NADPH <-> NADP(+) + 2,3-dihydroxy-3-methylbutanoate | intracellular | 1.1.1.86 | BCG_3023c or MetaCyc_GJW7_3065_MONOMER | -
MNXR1535_i: 2,3-Dihydroxy-3-methylbutanoate hydro-lyase | 2,3-dihydroxy-3-methylbutanoate <-> H2O + 3-methyl-2-oxobutanoate | intracellular | 4.2.1.9 | BCG_0226c or MetaCyc_GJW7_230_MONOMER | -
MNXR32586_i: L-Valine:2-oxoglutarate aminotransferase | 3-methyl-2-oxobutanoate + L-glutamate <-> L-valine zwitterion + 2-oxoglutarate | intracellular | 2.6.1.42, 2.6.1.6 | BCG_2226c or BCG_0376c or MetaCyc_GJW7_2253_MONOMER | -
MNXR3626_i: 5,10-Methylenetetrahydrofolate:3-methyl-2-oxobutanoate hydroxymethyltransferase | (6R)-5,10-methylenetetrahydrofolate + H2O + 3-methyl-2-oxobutanoate <-> (6S)-5,6,7,8-tetrahydrofolate + 2-dehydropantoate | intracellular | 2.1.2.11 | BCG_2242 or MetaCyc_GJW7_2269_MONOMER | -
MNXR1788_i: (R)-Pantoate:NADP+ 2-oxidoreductase | H(+) + NADPH + 2-dehydropantoate <-> NADP(+) + (R)-pantoate | intracellular | 1.1.1.169 | BCG_2596 or MetaCyc_GJW7_2632_MONOMER | -
MNXR4088_i: (R)-Pantoate:beta-alanine ligase (AMP-forming) | H(+) + diphosphate(3-) + AMP + (R)-pantothenate <-> beta-alanine zwitterion + ATP + (R)-pantoate | intracellular | 6.3.2.1 | BCG_3666c or MetaCyc_GJW7_3709_MONOMER | -
MNXR855_i: L-aspartate 1-carboxy-lyase (beta-alanine-forming) | H(+) + L-aspartate(1-) <-> CO(2) + beta-alanine zwitterion | intracellular | 4.1.1.11, 4.1.1.15 | BCG_3498c or BCG_3665c or MetaCyc_GJW7_3708_MONOMER | -
MNXR6078_i: Pantothenate amidohydrolase | H2O + (R)-pantothenate <-> beta-alanine zwitterion + (R)-pantoate | intracellular | 3.5.1.22 | BCG_3666c | -
MNXR4382_i: N-[(R)-4'-Phosphopantothenoyl]-L-cysteine carboxy-lyase | H(+) + N-[(R)-4-phosphonatopantothenoyl]-L-cysteinate <-> CO(2) + D-pantetheine 4'-phosphate | intracellular | 4.1.1.36 | BCG_1452 or MetaCyc_GJW7_1477_MONOMER | -
MNXR5843_i: ATP:pantothenate 4'-phosphotransferase | H(+) + D-pantetheine 4'-phosphate + ADP <-> pantetheine + ATP | intracellular | 2.7.1.33, 2.7.1.34 | BCG_1152c or BCG_3664c | -
MNXR4514_i: ATP:pantetheine-4'-phosphate adenylyltransferase | H(+) + ATP + D-pantetheine 4'-phosphate <-> diphosphate(3-) + 3'-dephospho-CoA(2-) | intracellular | 2.7.7.3 | BCG_2986c or MetaCyc_GJW7_3026_MONOMER | -
MNXR1772_i: ATP:dephospho-CoA 3'-phosphotransferase | H(+) + CoA + ADP <-> ATP + 3'-dephospho-CoA(2-) | intracellular | 2.7.1.24 | BCG_1669 or MetaCyc_GJW7_1695_MONOMER | -
MNXR1773_i: Dephospho-CoA nucleotidohydrolase | H2O + 3'-dephospho-CoA(2-) <-> 2 H(+) + AMP + D-pantetheine 4'-phosphate | intracellular | 3.6.1.9 | BCG_2986c | -
MNXR35616_i: [Acyl-carrier-protein] 4'-pantetheine-phosphohydrolase | H2O + holo-[acyl-carrier protein] <-> apo-[acyl-carrier protein] + D-pantetheine 4'-phosphate | intracellular | 3.1.4.14 | - | -
MNXR35618_i: CoA:apo-[acyl-carrier-protein] pantetheinephosphotransferase | CoA + apo-[acyl-carrier protein] <-> adenosine 3',5'-bisphosphate + holo-[acyl-carrier protein] | intracellular | 2.7.8.-, 2.7.8.7 | BCG_2544c or MetaCyc_GJW7_2580_MONOMER | -
MNXR4401_i: (R)-4'-Phosphopantothenate:L-cysteine ligase | H(+) + diphosphate(3-) + AMP + N-[(R)-4-phosphonatopantothenoyl]-L-cysteinate <-> ATP + (R)-4'-phosphopantothenate + L-cysteine zwitterion | intracellular | 6.3.2.5 | BCG_1452 | -
MNXR4400_i: (R)-4'-Phosphopantothenate:L-cysteine ligase | (R)-4'-phosphopantothenate + L-cysteine zwitterion + CTP(3-) <-> H(+) + diphosphate(3-) + CMP + N-[(R)-4-phosphonatopantothenoyl]-L-cysteinate | intracellular | 6.3.2.5 | BCG_1452 or MetaCyc_GJW7_1477_MONOMER | -
MNXR15661_i: ATP:pantothenate 4'-phosphotransferase | H(+) + N-[(R)-4-phosphonatopantothenoyl]-L-cysteinate + ADP <-> ATP + N-[(R)-pantothenoyl]-L-cysteinate | intracellular | 2.7.1.33 | BCG_1152c or BCG_3664c | -
MNXR4362_i: ATP:pantothenate 4'-phosphotransferase | H(+) + (R)-4'-phosphopantothenate + ADP <-> ATP + (R)-pantothenate | intracellular | 2.7.1.33 | BCG_1152c or BCG_3664c or MetaCyc_GJW7_1172_MONOMER or MetaCyc_GJW7_3707_MONOMER | -

Genes: BCG_2226c, BCG_0376c, MetaCyc_GJW7_2253_MONOMER, BCG_0226c, MetaCyc_GJW7_230_MONOMER, BCG_1855, BCG_3024c, BCG_3025c, BCG_3535c, BCG_3573c, MetaCyc_GJW7_3066_MONOMER, MetaCyc_GJW7_3067_MONOMER, MetaCyc_GJW7_3578_MONOMER, BCG_3666c, MetaCyc_GJW7_3709_MONOMER, BCG_3498c, BCG_3665c, MetaCyc_GJW7_3708_MONOMER, BCG_1669, MetaCyc_GJW7_1695_MONOMER, BCG_2544c, MetaCyc_GJW7_2580_MONOMER, BCG_1152c, BCG_3664c, BCG_1452, MetaCyc_GJW7_1477_MONOMER, MetaCyc_GJW7_1172_MONOMER, MetaCyc_GJW7_3707_MONOMER, BCG_2596, MetaCyc_GJW7_2632_MONOMER, BCG_2242, MetaCyc_GJW7_2269_MONOMER, BCG_3023c, MetaCyc_GJW7_3065_MONOMER, BCG_2986c, MetaCyc_GJW7_3026_MONOMER